Cardiolipin Biosynthesis CL(18:1(9Z)/22:5(4Z,7Z,10Z,13Z,16Z)/18:2(9Z,12Z)/18:1(9Z)) (SMP0094636, PW095657)

Organism: Rattus norvegicus
Category: Metabolic

Description:
Cardiolipin (CL) is an important component of the inner mitochondrial membrane where it constitutes about 20% of the total lipid composition. It is essential for the optimal function of numerous enzymes that are involved in mitochondrial energy metabolism (Wikipedia). Cardiolipin biosynthesis occurs mainly in the mitochondria, but there also exists an alternative synthesis route for CDP-diacylglycerol that takes place in the endoplasmic reticulum. This second route may supplement this pathway. All membrane-localized enzymes are coloured dark green in the image. First, dihydroxyacetone phosphate (or glycerone phosphate) from glycolysis is used by the cytosolic enzyme glycerol-3-phosphate dehydrogenase [NAD(+)] to synthesize sn-glycerol 3-phosphate. Second, the mitochondrial outer membrane enzyme glycerol-3-phosphate acyltransferase esterifies an acyl-group to the sn-1 position of sn-glycerol 3-phosphate to form 1-acyl-sn-glycerol 3-phosphate (lysophosphatidic acid or LPA). Third, the enzyme 1-acyl-sn-glycerol-3-phosphate acyltransferase converts LPA into phosphatidic acid (PA or 1,2-diacyl-sn-glycerol 3-phosphate) by esterifying an acyl-group to the sn-2 position of the glycerol backbone. PA is then transferred to the inner mitochondrial membrane to continue cardiolipin synthesis. Fourth, magnesium-dependent phosphatidate cytidylyltransferase catalyzes the conversion of PA into CDP-diacylglycerol. Fifth, CDP-diacylglycerol--glycerol-3-phosphate 3-phosphatidyltransferase synthesizes phosphatidylglycerophosphate (PGP). Sixth, phosphatidylglycerophosphatase and protein-tyrosine phosphatase dephosphorylates PGP to form phosphatidylglycerol (PG). Last, cardiolipin synthase catalyzes the synthesis of cardiolipin by transferring a phosphatidyl group from a second CDP-diacylglycerol to PG. It requires a divalent metal cation cofactor.

Reactions:
1. NADH + Dihydroxyacetone phosphate + Hydrogen Ion => NAD + Glycerol 3-phosphate; enzyme: Glycerol-3-phosphate dehydrogenase [NAD(+)], cytoplasmic (Gpd1l)
2. Oleoyl-CoA + Glycerol 3-phosphate => Coenzyme A + LPA(18:1(9Z)/0:0); enzyme: Glycerol-3-phosphate acyltransferase 2, mitochondrial (Gpat2)
3. Osbondoyl-CoA + LPA(18:1(9Z)/0:0) => Coenzyme A + PA(18:1(9Z)/22:5(4Z,7Z,10Z,13Z,16Z)); enzyme: 1-acylglycerol-3-phosphate O-acyltransferase 1
4. Transport: PA(18:1(9Z)/22:5(4Z,7Z,10Z,13Z,16Z)) [Mitochondrial Outer Membrane] => PA(18:1(9Z)/22:5(4Z,7Z,10Z,13Z,16Z)) [Mitochondrial Inner Membrane]
5. Cytidine triphosphate + PA(18:1(9Z)/22:5(4Z,7Z,10Z,13Z,16Z)) => CDP-DG(18:1(9Z)/22:5(4Z,7Z,10Z,13Z,16Z)) + Pyrophosphate; enzyme: Phosphatidate cytidylyltransferase (Cds2); EC 2.7.7.41
6. CDP-DG(18:1(9Z)/22:5(4Z,7Z,10Z,13Z,16Z)) + Glycerol 3-phosphate => Cytidine monophosphate + PGP(18:1(9Z)/22:5(4Z,7Z,10Z,13Z,16Z)); enzyme: CDP-diacylglycerol--glycerol-3-phosphate 3-phosphatidyltransferase (Pgs1); EC 2.7.8.5
7. Water + PGP(18:1(9Z)/22:5(4Z,7Z,10Z,13Z,16Z)) => PG(18:1(9Z)/22:5(4Z,7Z,10Z,13Z,16Z)) + Phosphate; enzyme: Phosphatidylglycerophosphatase and protein-tyrosine phosphatase 1 (Ptpmt1)
8. CDP-DG(18:2(9Z,12Z)/18:1(9Z)) + PG(18:1(9Z)/22:5(4Z,7Z,10Z,13Z,16Z)) => Cytidine monophosphate + CL(18:1(9Z)/22:5(4Z,7Z,10Z,13Z,16Z)/18:2(9Z,12Z)/18:1(9Z)); enzyme: Cardiolipin synthase (CMP-forming) (Crls1)

Linked pathways:
Glycolysis via Dihydroxyacetone phosphate

Proteins:
Phosphatidate cytidylyltransferase (Cds2, G3V8W2); Phosphatidylglycerophosphatase and protein-tyrosine phosphatase 1 (Ptpmt1, G3V7B6); CDP-diacylglycerol--glycerol-3-phosphate 3-phosphatidyltransferase (Pgs1, D4A5W8); Cardiolipin synthase (CMP-forming) (Crls1, Q5U2V5); Glycerol-3-phosphate dehydrogenase [NAD(+)] (Gpd1l, D3ZAP9); Glycerol-3-phosphate acyltransferase 2, mitochondrial (Gpat2, D3ZI76); 1-acylglycerol-3-phosphate O-acyltransferase 1

Metabolites:
CDP-DG(18:1(9Z)/22:5(4Z,7Z,10Z,13Z,16Z)); CDP-DG(18:2(9Z,12Z)/18:1(9Z)); CL(18:1(9Z)/22:5(4Z,7Z,10Z,13Z,16Z)/18:2(9Z,12Z)/18:1(9Z)); Coenzyme A; Cytidine monophosphate; Cytidine triphosphate; Dihydroxyacetone phosphate; Glycerol 3-phosphate; Hydrogen Ion; LPA(18:1(9Z)/0:0); NAD; NADH; Oleoyl-CoA; Osbondoyl-CoA; PA(18:1(9Z)/22:5(4Z,7Z,10Z,13Z,16Z)); PG(18:1(9Z)/22:5(4Z,7Z,10Z,13Z,16Z)); PGP(18:1(9Z)/22:5(4Z,7Z,10Z,13Z,16Z)); Phosphate; Pyrophosphate; Water